A KEGG organism pathway
Organism: Francisella tularensis subsp. holarctica VT68 (Prokaryotes > Bacteria > other Gammaproteobacteria > Francisella)
Derived from the reference map by orthology, which does not show that the pathway is active here.

Reaction sequence 1:
Step 1: Phosphatidate => CDP-diacylglycerol. CTP + Phosphatidate <=> Diphosphate + CDP-diacylglycerol (R01799, EC 2.7.7.41). Catalysed by phosphatidate cytidylyltransferase: CH67_507.
Step 2: CDP-diacylglycerol => Phosphatidylserine. CDP-diacylglycerol + L-Serine <=> CMP + Phosphatidylserine (R01800, EC 2.7.8.8). Catalysed by CDP-diacylglycerol---serine O-phosphatidyltransferase: CH67_614.
Step 3: Phosphatidylserine => Phosphatidylethanolamine. Phosphatidylserine <=> Phosphatidylethanolamine + CO2 (R02055, EC 4.1.1.65). Catalysed by phosphatidylserine decarboxylase: psd (CH67_750).

Further reactions:
* Phosphatidylcholine => Choline phosphate + 1,2-Diacyl-sn-glycerol. Phosphatidylcholine + H2O <=> 1,2-Diacyl-sn-glycerol + Choline phosphate (R01312, EC 3.1.4.3). Catalysed by phospholipase C: CH67_429.
* sn-Glycero-3-phosphocholine => sn-Glycerol 3-phosphate + Choline. sn-Glycero-3-phosphocholine + H2O <=> Choline + sn-Glycerol 3-phosphate (R01030, EC 3.1.4.46). Catalysed by glycerophosphoryl diester phosphodiesterase: CH67_1165, CH67_1908.
* sn-Glycerol 3-phosphate <=> Glycerone phosphate. sn-Glycerol 3-phosphate + NAD+ <=> Glycerone phosphate + NADH + H+ (R00842, EC 1.1.1.94). Catalysed by glycerol-3-phosphate dehydrogenase (NAD(P)+): CH67_662.
* 1-Acyl-sn-glycerol 3-phosphate => Phosphatidate. Phosphatidate + CoA <=> 1-Acyl-sn-glycerol 3-phosphate + Acyl-CoA (R02241, EC 2.3.1.51). Catalysed by 1-acyl-sn-glycerol-3-phosphate acyltransferase: CH67_344, CH67_345.
* sn-Glycerol 3-phosphate <=> Glycerone phosphate. sn-Glycerol 3-phosphate + NADP+ <=> Glycerone phosphate + NADPH + H+ (R00844, EC 1.1.1.94). Catalysed by glycerol-3-phosphate dehydrogenase (NAD(P)+): CH67_662.
* sn-Glycerol 3-phosphate <=> Glycerone phosphate. sn-Glycerol 3-phosphate + FAD <=> Glycerone phosphate + FADH2 (R00848, EC 1.1.5.3). Catalysed by glycerol-3-phosphate dehydrogenase: CH67_21.
* sn-Glycerol 3-phosphate => 1-Acyl-sn-glycerol 3-phosphate. Acyl phosphate + sn-Glycerol 3-phosphate <=> 1-Acyl-sn-glycerol 3-phosphate + Orthophosphate (R12241, EC 2.3.1.275). Catalysed by acyl phosphate:glycerol-3-phosphate acyltransferase: plsY (CH67_1175).
* Phosphatidylethanolamine => Ethanolamine phosphate + 1,2-Diacyl-sn-glycerol. Phosphatidylethanolamine + H2O <=> 1,2-Diacyl-sn-glycerol + Ethanolamine phosphate (R02052, EC 3.1.4.3). Catalysed by phospholipase C: CH67_429.
* sn-Glycero-3-phosphoethanolamine => Ethanolamine + sn-Glycerol 3-phosphate. sn-Glycero-3-phosphoethanolamine + H2O <=> Ethanolamine + sn-Glycerol 3-phosphate (R01470, EC 3.1.4.46). Catalysed by glycerophosphoryl diester phosphodiesterase: CH67_1165, CH67_1908.
* CDP-diacylglycerol => Phosphatidylglycerophosphate. CDP-diacylglycerol + sn-Glycerol 3-phosphate <=> CMP + Phosphatidylglycerophosphate (R01801, EC 2.7.8.5). Catalysed by CDP-diacylglycerol---glycerol-3-phosphate 3-phosphatidyltransferase: pgsA (CH67_509).
* Phosphatidylglycerol => 1,2-Diacyl-sn-glycerol + 1,2-Diacyl-sn-glycerol. Phosphatidylglycerol + H2O <=> 1,2-Diacyl-sn-glycerol + sn-Glycerol 3-phosphate (R02027, EC 3.1.4.3). Catalysed by phospholipase C: CH67_429.
* Phosphatidylglycerol => Cardiolipin. 2 Phosphatidylglycerol <=> Cardiolipin + Glycerol (R07390, EC 2.7.8.-). Catalysed by cardiolipin synthase A/B: cls (CH67_1570), cls (CH67_1571).
* CDP-diacylglycerol => Phosphatidylcholine. CDP-diacylglycerol + Choline <=> CMP + Phosphatidylcholine (R05794, EC 2.7.8.24). Catalysed by phosphatidylcholine synthase: CH67_856.

This pathway is Glycerophospholipid metabolism - Francisella tularensis subsp. holarctica VT68.
KEGG pathway ftv00564
Class: Metabolism > Lipid metabolism

Modules complete in this genome:
* Phosphatidylethanolamine (PE) biosynthesis, PA => PS => PE (M00093)
